all_models_refined (auz107/DS_Lab): genome-scale metabolic model of Ketogulonicigenium vulgare
File all_models_refined.mat in the GitHub repository auz107/DS_Lab.

The model has 830 reactions, 649 metabolites and 663 genes. Metabolites by compartment: cytosol 519, extracellular space 130.
The model file names no subsystems; reactions are grouped by the subsystem or pathway that their identifiers have in BiGG, VMH, KEGG or MetaCyc, so a group may be only a fragment of its pathway.

Subsystems (reactions, genes):
- Reactions with no subsystem: 568, 466
- Transport: 145, 198
- Exchange and demand reactions: 117, 0

Biomass reaction biomass equation: 0.0036 ACCOA + 0.675 ALA + 0.3497 ARG + 0.1367 ASN + 0.3065 ASP + 59.7269 ATP + 0.0119 BT + 0.003 CL + 0.0038 COA + 0.1578 CTP + 0.0365 CYS + 0.0195 dATP + 0.0314 dCTP + 0.0314 dGTP + 0.0195 DTTP + 0.0037 FAD + 0.1858 GLN + 0.2548 GLU + 0.4416 GLY + 0.1557 GLYCOGEN + 0.197 GTP + 59.5704 H2O + 0.1061 HIS + 0.2855 ILE + 0.5319 LEU + 0.0089 LPS_eco + 0.1294 LYS + 0.1439 MET + 0.0044 NAD + 0.0039 NADP + 0.0876 PE + 0.0255 PEPTX + 0.0203 PG + 0.1893 PHE + 0.0088 PQQ + 0.2693 PRO + 0.004 Q8 + 0.2604 SER + 0.0069 THDP + 0.0065 THF + 0.2855 THR + 0.0696 TRP + 0.1153 TYR + 0.1307 UTP + 0.3692 VAL => 59.5704 ADP + 59.5704 H + 59.5704 PI + 0.7439 PPi